reduced_model_S38 (LewisLabUCSD/iCHO3K): GLYCOSPHINGOLIPID METABOLISM
Organism: an organism or community that the file does not name
45 reactions and 61 genes.

reaction | equation | compartment | EC | gene rule | PMID
PCOREM3terg: pcorem3 transport | (galnac)1 (glcnac)1 (man)1 (ser/thr)1-Phosphate [endoplasmic reticulum] → (galnac)1 (glcnac)1 (man)1 (ser/thr)1-Phosphate [Golgi apparatus] | several | - | Sar1b or (Sar1a and Sec13 and Sec31a) or (Sec31b and Sec23a) or (Sec23b and Sec24c) or Sec24a or Sec24b or Sec24d | -
POCDPRBTLTg: protein-O-mannose CDP-ribitoltransferase | (galnac)1 (glcnac)1 (man)1 (ser/thr)1-Phosphate + cdp-ribitol → rbtlpgalnmser + CDP | Golgi apparatus | - | Fktn | -
POCDPRBTLT2g: protein-O-mannose CDP-ribitoltransferase | cdp-ribitol + rbtlpgalnmser → CDP + rbtlprbtlpgalnmser | Golgi apparatus | - | LOC113837384 | -
POXYLTg: UDP-D-Xylose:Ribitol-5-Phosphate Beta1,4-Xylosyltransferase | udp-d-xylose + rbtlprbtlpgalnmser → udp c9h11n2o12p2 + xylrbtlprbtlpgalnmser | Golgi apparatus | - | Rxylt1 | -
POGLCNACTg: UDP-GlcNAc:BetaGal Beta-1,3-N-Acetylglucosaminyltransferase | udp-n-acetyl-d-glucosamine + xylrbtlprbtlpgalnmser → udp c9h11n2o12p2 + nxylrbtlprbtlpgalnmser | Golgi apparatus | - | B3gnt2 or B3gnt4 or B3gnt3 | -
LARGEg: LARGE Xylosyl- And Glucuronyltransferase | nxylrbtlprbtlpgalnmser + udp-d-xylose → udp c9h11n2o12p2 + alpha dystroglycan | Golgi apparatus | - | Large1 or Large2 | -
HMR_0792: Galactosylceramide Sulfotransferase | d-galactosyl-n-acylsphingosine + 3'-phosphoadenosine 5'-phosphosulfate; (2r,3s,4r,5r)-5-(6-amino-9h-purin-9-yl)-4-hydroxy-2-({[(sulfonatooxy)phosphinato]oxy}methyl)oxolan-3-yl phosphate → H+ + sulfatide galactocerebroside + adenosine 3',5'-bismonophosphate | lysosome | - | Gal3st1 | -
HMR_0793: Galactosylceramidase | h2o + d-galactosyl-n-acylsphingosine → d-glucose + n-acylsphingosine | lysosome | - | Galc | -
HMR_0817: Beta-Galactoside Alpha-2, 3-Sialyltransferase | cmp-n-acetylneuraminate + gibberellin a1(1-) → H+ + cmp c9h12n3o8p + gm1b | cytosol | - | LOC113830741 or St3gal4 or St3gal2 | -
HMR_0823: HMR 0823 | cmp-n-acetylneuraminate + gm1b → H+ + cmp c9h12n3o8p + n-acetylneuraminosyl-d-galactosyl-n-acetyl-d-galactosaminyl-(n-acetylneuraminosyl)-d-galactosyl-d-glucosylceramide dianion | cytosol | - | St6galnac5 or St6galnac4 or St6galnac6 or St6galnac3 | -
HMR_0819: Beta-Galactosidase | h2o + gibberellin a1(1-) → d-galactose + gibberellin a2 | cytosol | - | Lct or Glb1l or Glb1 | -
HMR_0849: Lactosylceramide Alpha-2, 3-Sialyltransferase | cmp-n-acetylneuraminate + gibberellin a2 → H+ + cmp c9h12n3o8p + n-acetyl-beta-d-galactosaminyl-(1->4)-[alpha-n-acetylneuraminosyl-(2->3)]-beta-d-galactosyl-beta-d-glucosyl-(1<->1)-ceramide anion | cytosol | - | LOC113836690 or St3gal5 | -
HMR_0828: Beta-N-Acetylhexosaminidase | h2o + n-acetyl-beta-d-galactosaminyl-(1->4)-[alpha-n-acetylneuraminosyl-(2->3)]-beta-d-galactosyl-beta-d-glucosyl-(1<->1)-ceramide anion → n-acetyl-d-galactosamine + alpha-n-acetylneuraminosyl-(2->3)-beta-d-galactosyl-(1->4)-beta-d-glucosylceramide(1-); gm3 | cytosol | - | LOC100756663 or LOC100756951 or LOC100766960 or Hexd or Hexa | -
HMR_0825: Exo-Alpha-Sialidase | h2o + alpha-n-acetylneuraminosyl-(2->3)-beta-d-galactosyl-(1->4)-beta-d-glucosylceramide(1-); gm3 → n-acetylneuraminate + galactosyl glucosyl ceramide | cytosol | - | Neu2 or Neu3 or Neu4 or Neu1 | -
GapFill-R04018 | n-acetylneuraminate + d-galactosyl-n-acylsphingosine ⇌ h2o + gm4-pool | cytosol | - | Neu3 or Neu2 or Neu1 or Neu4 | -
HMR_0824: Lactosylceramide Alpha-2, 3-Sialyltransferase | cmp-n-acetylneuraminate + galactosyl glucosyl ceramide → H+ + cmp c9h12n3o8p + alpha-n-acetylneuraminosyl-(2->3)-beta-d-galactosyl-(1->4)-beta-d-glucosylceramide(1-); gm3 | cytosol | - | St3gal5 | -
HMR_0827: (N-Acetylneuraminyl)-Galactosylglucosylceramide N-Acetylgalactosaminyltransferase | udp-n-acetyl-d-galactosamine + alpha-n-acetylneuraminosyl-(2->3)-beta-d-galactosyl-(1->4)-beta-d-glucosylceramide(1-); gm3 → H+ + udp c9h11n2o12p2 + n-acetyl-beta-d-galactosaminyl-(1->4)-[alpha-n-acetylneuraminosyl-(2->3)]-beta-d-galactosyl-beta-d-glucosyl-(1<->1)-ceramide anion | cytosol | - | B4galnt1 | -
HMR_0851: Alpha-N-Acetylneuraminate Alpha-2, 8-Sialyltransferase | cmp-n-acetylneuraminate + n-acetyl-beta-d-galactosaminyl-(1->4)-[alpha-n-acetylneuraminosyl-(2->3)]-beta-d-galactosyl-beta-d-glucosyl-(1<->1)-ceramide anion → H+ + cmp c9h12n3o8p + gd2 | cytosol | - | St8sia1 | -
HMR_0843: Ganglioside Galactosyltransferase | udpgalactose + gd2 → H+ + udp c9h11n2o12p2 + gd1b | cytosol | - | B3galt4 or B3galt4 | -
HMR_0844: Beta-Galactoside Alpha-2, 3-Sialyltransferase | cmp-n-acetylneuraminate + gd1b → H+ + cmp c9h12n3o8p + gt1b | cytosol | - | LOC113830741 or St3gal4 or St3gal2 | -
HMR_0846: HMR 0846 | cmp-n-acetylneuraminate + gt1b → H+ + cmp c9h12n3o8p + gq1b | cytosol | - | St8sia5 | -
HMR_0847: Exo-Alpha-Sialidase | h2o + gq1b → n-acetylneuraminate + gt1b | cytosol | - | Neu2 or Neu3 or Neu1 | -
HMR_0848: HMR 0848 | cmp-n-acetylneuraminate + gt1b → H+ + cmp c9h12n3o8p + gq1balpha | cytosol | - | St6galnac6 | -
HMR_0841: Alpha-N-Acetylneuraminate Alpha-2, 8-Sialyltransferase | cmp-n-acetylneuraminate + alpha-n-acetylneuraminosyl-(2->3)-beta-d-galactosyl-(1->4)-beta-d-glucosylceramide(1-); gm3 → H+ + cmp c9h12n3o8p + gd3 | cytosol | - | St8sia1 | -
HMR_0855: Alpha-N-Acetylneuraminate Alpha-2, 8-Sialyltransferase | cmp-n-acetylneuraminate + gd3 → H+ + cmp c9h12n3o8p + gt3 | cytosol | - | St8sia5 or St8sia1 | -
HMR_0859: Lactosylceramide 1, 3-N-Acetyl-Beta-D-Glucosaminyltransferase | udp-n-acetyl-d-glucosamine + galactosyl glucosyl ceramide → H+ + udp c9h11n2o12p2 + lactotriaosylceramide | cytosol | - | B3gnt5 | -
HMR_0875: HMR 0875 | udpgalactose + lactotriaosylceramide → H+ + udp c9h11n2o12p2 + paragloboside | cytosol | - | B4galt1 or B4galt2 or B4galt4 or B4galt3 | -
HMR_0889: N-Acetyllactosaminide Beta-1, 3-N-Acetylglucosaminyltransferase | udp-n-acetyl-d-glucosamine + paragloboside → H+ + udp c9h11n2o12p2 + nlc5cer | cytosol | - | B3gnt2 or B4gat1 or B3gnt4 or B3gnt3 | -
HMR_0890: HMR 0890 | udpgalactose + nlc5cer → H+ + udp c9h11n2o12p2 + nLc6Cer | cytosol | - | B4galt1 or B4galt2 or B4galt4 or B4galt3 | -
HMR_0898 | gdp-l-fucose + nLc6Cer → H+ + gdp c10h12n5o11p2 + vi2fuc-nlc6 | cytosol | - | Fut1 or LOC113836307 | -
HMR_0901: Fucosylgalactoside 3-Alpha-Galactosyltransferase | udpgalactose + vi2fuc-nlc6 → H+ + udp c9h11n2o12p2 + (gal)4 (glc)1 (glcnac)2 (lfuc)1 (cer)1 (14) | cytosol | - | Abo or Abo | -
HMR_0820: Lactosylceramide Alpha-2, 3-Sialyltransferase | cmp-n-acetylneuraminate + gibberellin a1(1-) → H+ + cmp c9h12n3o8p + ganglioside gm1 | cytosol | - | St3gal5 | -
HMR_0830: Beta-Galactosidase | h2o + ganglioside gm1 → d-galactose + n-acetyl-beta-d-galactosaminyl-(1->4)-[alpha-n-acetylneuraminosyl-(2->3)]-beta-d-galactosyl-beta-d-glucosyl-(1<->1)-ceramide anion | cytosol | - | Lct or Glb1l or Glb1 | -
HMR_0837: Beta-Galactoside Alpha-2, 3-Sialyltransferase | cmp-n-acetylneuraminate + ganglioside gm1 → H+ + cmp c9h12n3o8p + n-acetylneuraminosyl-d-galactosyl-n-acetyl-d-galactosaminyl-(n-acetylneuraminosyl)-d-galactosyl-d-glucosylceramide dianion | cytosol | - | LOC113830741 or St3gal4 or St3gal2 | -
RE2677C: RE2677 | n-acylsphingosine + udpgalactose → H+ + udp c9h11n2o12p2 + d-galactosyl-n-acylsphingosine | cytosol | - | - | -
RE2677G: RE2677 | udpgalactose + n-acylsphingosine → H+ + udp c9h11n2o12p2 + d-galactosyl-n-acylsphingosine | Golgi apparatus | - | LOC100757466 | -
HMR_0803: Alpha-Galactosidase | h2o + trihexosyl ceramide → d-galactose + galactosyl glucosyl ceramide | cytosol | - | Gla | -
HMR_0805: Globotriaosylceramide 3-Beta-N-Acetylgalactosaminyltransferase | trihexosyl ceramide + udp-n-acetyl-d-galactosamine → H+ + udp c9h11n2o12p2 + globoside | cytosol | - | B3galnt1 | -
HMR_0807: Beta-N-Acetylhexosaminidase | h2o + globoside → n-acetyl-d-galactosamine + trihexosyl ceramide | cytosol | - | LOC100756663 or LOC100756951 or LOC100766960 or Hexd or Hexa | -
HMR_0810: Globoside Alpha-N-Acetylgalactosaminyltransferase | globoside + udp-n-acetyl-d-galactosamine → H+ + udp c9h11n2o12p2 + n-acetyl-d-galactosaminyl-n-acetyl-d-galactosaminyl-1,3-d-galactosyl-1,4-d-galactosyl-1,4-d-glucosylceramide | cytosol | - | Gbgt1 | -
HMR_0811: Alpha-N-Acetylgalactosaminidase | h2o + n-acetyl-d-galactosaminyl-n-acetyl-d-galactosaminyl-1,3-d-galactosyl-1,4-d-galactosyl-1,4-d-glucosylceramide → n-acetyl-d-galactosamine + globoside | cytosol | - | Naga | -
HMR_0806: Globotriaosylceramide 3-Beta-N-Acetylgalactosaminyltransferase | udp-n-acetyl-d-galactosamine + trihexosyl ceramide → H+ + udp c9h11n2o12p2 + globoside | lysosome | - | B3galnt1 | -
HMR_0808: Beta-N-Acetylhexosaminidase | h2o + globoside → n-acetyl-d-galactosamine + trihexosyl ceramide | lysosome | - | LOC100756663 or LOC100756951 or LOC100766960 or Hexd or Hexa | -
HMR_0835: HMR 0835 | gm2a + n-acetyl-beta-d-galactosaminyl-(1->4)-[alpha-n-acetylneuraminosyl-(2->3)]-beta-d-galactosyl-beta-d-glucosyl-(1<->1)-ceramide anion → gm2a:gm2-ganglioside | lysosome | - | Gm2a | -
HMR_0836: Beta-N-Acetylhexosaminidase | h2o + gm2a:gm2-ganglioside → gm2a + n-acetyl-d-galactosamine + alpha-n-acetylneuraminosyl-(2->3)-beta-d-galactosyl-(1->4)-beta-d-glucosylceramide(1-); gm3 | lysosome | - | LOC100756663 or LOC100756951 or LOC100766960 or Hexd or Hexa | -